# Cyanoamino acid metabolism - Paenibacillus sp. IHBB 10380
KEGG pathway pih00460
Organism: Paenibacillus sp. IHBB 10380 (Prokaryotes > Bacteria > Bacilli > Paenibacillus)
Genes are placed on KEGG's reference pathway by orthology. The organism may not use every step.
Class: Metabolism > Metabolism of other amino acids

Reactions
  Dhurrin => (S)-4-Hydroxymandelonitrile. Dhurrin + H2O <=> (S)-4-Hydroxymandelonitrile + beta-D-Glucose (R10035, EC 3.2.1.21). Catalysed by beta-glucosidase: UB51_19130, UB51_24880, UB51_23080.
  Glycine <=> L-Serine. 5,10-Methylenetetrahydrofolate + Glycine + H2O <=> Tetrahydrofolate + L-Serine (R00945, EC 2.1.2.1). Catalysed by glycine hydroxymethyltransferase: UB51_20355, UB51_00325, UB51_08800.
  Prunasin => Mandelonitrile. Prunasin + H2O <=> Mandelonitrile + D-Glucose (R02558, EC 3.2.1.21). Catalysed by beta-glucosidase: UB51_19130, UB51_24880, UB51_23080.
  Amygdalin => Prunasin. Prunasin + D-Glucose <=> Amygdalin + H2O (R02985, EC 3.2.1.21). Catalysed by beta-glucosidase: UB51_19130, UB51_24880, UB51_23080.
  Lotaustralin => (2R)-2-Hydroxy-2-methylbutanenitrile. Lotaustralin + H2O <=> (2R)-2-Hydroxy-2-methylbutanenitrile + beta-D-Glucose (R10039, EC 3.2.1.21). Catalysed by beta-glucosidase: UB51_19130, UB51_24880, UB51_23080.
  Linamarin => Acetone cyanohydrin. Linamarin + H2O <=> Acetone cyanohydrin + beta-D-Glucose (R10040, EC 3.2.1.21). Catalysed by beta-glucosidase: UB51_19130, UB51_24880, UB51_23080.
